# De Novo Triacylglycerol Biosynthesis TG(16:0/18:3(6Z,9Z,12Z)/22:4(7Z,10Z,13Z,16Z)) (SMP0089289, PW090309)

Organism: Rattus norvegicus
Category: Metabolic

## Summary
A triglyceride (TG, triacylglycerol, TAG, or triacylglyceride) is an ester derived from glycerol and three fatty acids. Triglycerides are the main constituents of body fat in humans and other animals, as well as vegetable fat. They are also present in the blood to enable the bidirectional transference of adipose fat and blood glucose from the liver, and are a major component of human skin oils (Wikipedia). De novo biosynthesis of triglycerides is also known as the phosphatidic acid pathway, and it is mainly associated with the liver and adipose tissue. All membrane-localized enzymes are coloured dark green in the image. First, dihydroxyacetone phosphate (or glycerone phosphate) from glycolysis is used by the cytosolic enzyme glycerol-3-phosphate dehydrogenase [NAD(+)] to synthesize sn-glycerol 3-phosphate. Second, the mitochondrial outer membrane enzyme glycerol-3-phosphate acyltransferase esterifies an acyl-group to the sn-1 position of sn-glycerol 3-phosphate to form 1-acyl-sn-glycerol 3-phosphate (lysophosphatidic acid or LPA). The next three steps are localized to the endoplasmic reticulum membrane. The enzyme 1-acyl-sn-glycerol-3-phosphate acyltransferase converts LPA into phosphatidic acid (1,2-diacyl-sn-glycerol 3-phosphate) by esterifying an acyl-group to the sn-2 position of the glycerol backbone. Next, magnesium-dependent phosphatidate phosphatase catalyzes the conversion of phosphatidic acid into diacylglycerol. Last, the enzyme diacylglycerol O-acyltransferase synthesizes triacylglycerol from diacylglycerol and a fatty acyl-CoA.

## Steps
1. NADH + Dihydroxyacetone phosphate + Hydrogen Ion => NAD + Glycerol 3-phosphate; catalysed by Glycerol-3-phosphate dehydrogenase [NAD(+)], cytoplasmic (Gpd1l)
2. Palmityl-CoA + Glycerol 3-phosphate => Coenzyme A + LPA(16:0/0:0); catalysed by Glycerol-3-phosphate acyltransferase 2, mitochondrial (Gpat2)
3. Transport: LPA(16:0/0:0) [Mitochondrial Outer Membrane] => LPA(16:0/0:0) [Endoplasmic Reticulum Membrane]
4. LPA(16:0/0:0) + gamma-Linolenoyl-CoA => Coenzyme A + PA(16:0/18:3(6Z,9Z,12Z)); catalysed by 1-acylglycerol-3-phosphate O-acyltransferase 1
5. PA(16:0/18:3(6Z,9Z,12Z)) + Water => DG(16:0/18:3(6Z,9Z,12Z)/0:0) + Phosphate; catalysed by Lipin 2
6. DG(16:0/18:3(6Z,9Z,12Z)/0:0) + Adrenoyl-CoA => Coenzyme A + TG(16:0/18:3(6Z,9Z,12Z)/22:4(7Z,10Z,13Z,16Z)); catalysed by Diacylglycerol O-acyltransferase (Dgat1)

## Linked pathways
Glycolysis via Dihydroxyacetone phosphate

## Proteins
Glycerol-3-phosphate dehydrogenase [NAD(+)] (Gpd1l, D3ZAP9); Glycerol-3-phosphate acyltransferase 2, mitochondrial (Gpat2, D3ZI76); 1-acylglycerol-3-phosphate O-acyltransferase 1; Lipin 2; Diacylglycerol O-acyltransferase 1 (Dgat1, Q9ERM3)

## Metabolites
Adrenoyl-CoA; Coenzyme A; DG(16:0/18:3(6Z,9Z,12Z)/0:0); Dihydroxyacetone phosphate; Glycerol 3-phosphate; Hydrogen Ion; LPA(16:0/0:0); NAD; NADH; PA(16:0/18:3(6Z,9Z,12Z)); Palmityl-CoA; Phosphate; TG(16:0/18:3(6Z,9Z,12Z)/22:4(7Z,10Z,13Z,16Z)); Water; gamma-Linolenoyl-CoA